Cardiolipin Biosynthesis CL(18:2(9Z,12Z)/20:4(5Z,8Z,11Z,14Z)/18:2(9Z,11Z)/18:1(9Z)) (SMP0296283)

Organism: Mus musculus
Category: Metabolite Pathway / Metabolic

Reactions among these elements:
1. Dihydroxyacetone phosphate + NADH => Glycerol 3-phosphate + NAD; enzyme: Glycerol-3-phosphate dehydrogenase [NAD(+)], cytoplasmic (Gpd1)
2. Linoleoyl-CoA + Glycerol 3-phosphate => Coenzyme A + LysoPA(18:2(9Z,12Z)/0:0); enzyme: Glycerol-3-phosphate acyltransferase (Gpam), glycerol-3-phosphate acyltransferase
3. LysoPA(18:2(9Z,12Z)/0:0) + Arachidonyl-CoA => PA(18:2(9Z,12Z)/20:4(5Z,8Z,11Z,14Z)) + Coenzyme A; enzyme: 1-Acyl-sn-glycerol-3-phosphate acyltransferase epsilon (Agpat5)
4. Cytidine triphosphate + PA(18:2(9Z,12Z)/20:4(5Z,8Z,11Z,14Z)) => Pyrophosphate + CDP-DG(18:2(9Z,12Z)/20:4(5Z,8Z,11Z,14Z)); enzyme: Phosphatidate cytidylyltransferase 2 (Cds2)
5. CDP-DG(18:2(9Z,12Z)/20:4(5Z,8Z,11Z,14Z)) + Glycerol 3-phosphate => PGP(18:2(9Z,12Z)/20:4(5Z,8Z,11Z,14Z)) + Cytidine monophosphate; enzyme: CDP-diacylglycerol--glycerol-3-phosphate 3-phosphatidyltransferase, mitochondrial (Pgs1)

Proteins:
Glycerol-3-phosphate dehydrogenase [NAD(+)], cytoplasmic (Gpd1, P13707); Glycerol-3-phosphate dehydrogenase [NAD(+)], cytoplasmic (Gpd1, Q5DTS5); 1-Acyl-sn-glycerol-3-phosphate acyltransferase epsilon (Agpat5, Q9D1E8); 1-acyl-sn-glycerol-3-phosphate acyltransferase epsilon (Agpat5, Q8CGN6); Phosphatidate cytidylyltransferase 2 (Cds2, Q99L43); Phosphatidate cytidylyltransferase 2 (Cds2, Q6NSU1); CDP-diacylglycerol--glycerol-3-phosphate 3-phosphatidyltransferase, mitochondrial (Pgs1, Q8BHF7); CDP-diacylglycerol--glycerol-3-phosphate 3-phosphatidyltransferase, mitochondrial (Pgs1, Q8R4R7); Phosphatidylglycerophosphatase and protein-tyrosine phosphatase 1 (Ptpmt1, Q66GT5); Phosphatidylglycerophosphatase and protein-tyrosine phosphatase 1 (Ptpmt1, Q9D622); Glycerol-3-phosphate acyltransferase; Cardiolipin synthase

Genes in the diagram:
Gpam, Crls1

Metabolites:
Arachidonyl-CoA; CDP-DG(18:2(9Z,12Z)/20:4(5Z,8Z,11Z,14Z)); Coenzyme A; Cytidine monophosphate; Cytidine triphosphate; Dihydroxyacetone phosphate; Glycerol 3-phosphate; Hydrogen Ion; Linoleoyl-CoA; LysoPA(18:2(9Z,12Z)/0:0); NAD; NADH; PA(18:2(9Z,12Z)/20:4(5Z,8Z,11Z,14Z)); PG(16:0/16:0); PGP(18:2(9Z,12Z)/20:4(5Z,8Z,11Z,14Z)); Phosphate; Pyrophosphate; Water

Summary:
Cardiolipin (CL) is an important component of the inner mitochondrial membrane where it constitutes about 20% of the total lipid composition. It is essential for the optimal function of numerous enzymes that are involved in mitochondrial energy metabolism (Wikipedia). Cardiolipin biosynthesis occurs mainly in the mitochondria, but there also exists an alternative synthesis route for CDP-diacylglycerol that takes place in the endoplasmic reticulum. This second route may supplement this pathway. All membrane-localized enzymes are coloured dark green in the image. First, dihydroxyacetone phosphate (or glycerone phosphate) from glycolysis is used by the cytosolic enzyme glycerol-3-phosphate dehydrogenase [NAD(+)] to synthesize sn-glycerol 3-phosphate. Second, the mitochondrial outer membrane enzyme glycerol-3-phosphate acyltransferase esterifies an acyl-group to the sn-1 position of sn-glycerol 3-phosphate to form 1-acyl-sn-glycerol 3-phosphate (lysophosphatidic acid or LPA). Third, the enzyme 1-acyl-sn-glycerol-3-phosphate acyltransferase converts LPA into phosphatidic acid (PA or 1,2-diacyl-sn-glycerol 3-phosphate) by esterifying an acyl-group to the sn-2 position of the glycerol backbone. PA is then transferred to the inner mitochondrial membrane to continue cardiolipin synthesis. Fourth, magnesium-dependent phosphatidate cytidylyltransferase catalyzes the conversion of PA into CDP-diacylglycerol. Fifth, CDP-diacylglycerol--glycerol-3-phosphate 3-phosphatidyltransferase synthesizes phosphatidylglycerophosphate (PGP). Sixth, phosphatidylglycerophosphatase and protein-tyrosine phosphatase dephosphorylates PGP to form phosphatidylglycerol (PG). Last, cardiolipin synthase catalyzes the synthesis of cardiolipin by transferring a phosphatidyl group from a second CDP-diacylglycerol to PG. It requires a divalent metal cation cofactor.

References:
PMID 3027100, PMID 3755721, PMID 3015943, PMID 1721057, PMID 16682971, PMID 16141072